Cardiolipin Biosynthesis CL(20:4(5Z,8Z,11Z,14Z)/18:0/14:0/22:6(4Z,7Z,10Z,13Z,16Z,19Z)) (SMP0238549)

Organism: Homo sapiens
Category: Metabolite Pathway / Metabolic

Description
Cardiolipin (CL) is an important component of the inner mitochondrial membrane where it constitutes about 20% of the total lipid composition. It is essential for the optimal function of numerous enzymes that are involved in mitochondrial energy metabolism (Wikipedia). Cardiolipin biosynthesis occurs mainly in the mitochondria, but there also exists an alternative synthesis route for CDP-diacylglycerol that takes place in the endoplasmic reticulum. This second route may supplement this pathway. All membrane-localized enzymes are coloured dark green in the image. First, dihydroxyacetone phosphate (or glycerone phosphate) from glycolysis is used by the cytosolic enzyme glycerol-3-phosphate dehydrogenase [NAD(+)] to synthesize sn-glycerol 3-phosphate. Second, the mitochondrial outer membrane enzyme glycerol-3-phosphate acyltransferase esterifies an acyl-group to the sn-1 position of sn-glycerol 3-phosphate to form 1-acyl-sn-glycerol 3-phosphate (lysophosphatidic acid or LPA). Third, the enzyme 1-acyl-sn-glycerol-3-phosphate acyltransferase converts LPA into phosphatidic acid (PA or 1,2-diacyl-sn-glycerol 3-phosphate) by esterifying an acyl-group to the sn-2 position of the glycerol backbone. PA is then transferred to the inner mitochondrial membrane to continue cardiolipin synthesis. Fourth, magnesium-dependent phosphatidate cytidylyltransferase catalyzes the conversion of PA into CDP-diacylglycerol. Fifth, CDP-diacylglycerol--glycerol-3-phosphate 3-phosphatidyltransferase synthesizes phosphatidylglycerophosphate (PGP). Sixth, phosphatidylglycerophosphatase and protein-tyrosine phosphatase dephosphorylates PGP to form phosphatidylglycerol (PG). Last, cardiolipin synthase catalyzes the synthesis of cardiolipin by transferring a phosphatidyl group from a second CDP-diacylglycerol to PG. It requires a divalent metal cation cofactor.

Reactions among these elements
1. Dihydroxyacetone phosphate + NADH => Glycerol 3-phosphate + NAD; catalyst: Glycerol-3-phosphate dehydrogenase [NAD(+)], cytoplasmic (GPD1)
2. Arachidonyl-CoA + Glycerol 3-phosphate => Coenzyme A + LysoPA(20:4(5Z,8Z,11Z,14Z)/0:0); catalyst: Glycerol-3-phosphate acyltransferase (GPAM)
3. LysoPA(20:4(5Z,8Z,11Z,14Z)/0:0) + Stearoyl-CoA => PA(20:4(5Z,8Z,11Z,14Z)/18:0) + Coenzyme A; catalyst: 1-Acyl-sn-glycerol-3-phosphate acyltransferase epsilon (AGPAT5)
4. Cytidine triphosphate + PA(20:4(5Z,8Z,11Z,14Z)/18:0) => Pyrophosphate + CDP-DG(20:4(5Z,8Z,11Z,14Z)/18:0); catalyst: Phosphatidate cytidylyltransferase 2 (CDS2)
5. CDP-DG(20:4(5Z,8Z,11Z,14Z)/18:0) + Glycerol 3-phosphate => PGP(20:4(5Z,8Z,11Z,14Z)/18:0) + Cytidine monophosphate; catalyst: CDP-diacylglycerol--glycerol-3-phosphate 3-phosphatidyltransferase, mitochondrial (PGS1)

Proteins
Glycerol-3-phosphate dehydrogenase [NAD(+)], cytoplasmic (GPD1, P21695); 1-Acyl-sn-glycerol-3-phosphate acyltransferase epsilon (AGPAT5, Q9NUQ2); Phosphatidate cytidylyltransferase 2 (CDS2, O95674); CDP-diacylglycerol--glycerol-3-phosphate 3-phosphatidyltransferase, mitochondrial (PGS1, Q32NB8); Phosphatidylglycerophosphatase and protein-tyrosine phosphatase 1 (PTPMT1, Q8WUK0); Cardiolipin synthase (CRLS1, Q9UJA2); Glycerol-3-phosphate acyltransferase

Genes in the diagram
GPAM

Metabolites
Arachidonyl-CoA; CDP-DG(20:4(5Z,8Z,11Z,14Z)/18:0); Coenzyme A; Cytidine monophosphate; Cytidine triphosphate; Dihydroxyacetone phosphate; Glycerol 3-phosphate; Hydrogen Ion; LysoPA(20:4(5Z,8Z,11Z,14Z)/0:0); NAD; NADH; PA(20:4(5Z,8Z,11Z,14Z)/18:0); PG(16:0/16:0); PGP(20:4(5Z,8Z,11Z,14Z)/18:0); Phosphate; Pyrophosphate; Stearoyl-CoA; Water

References
PMID 16678169, PMID 21173190, PMID 22409430, PMID 16460752, PMID 24549054, PMID 7772607, PMID 14702039, PMID 17974005